One subsystem of AGORA2 Streptococcus mutans TCI 75, a genome-scale metabolic model of Streptococcus mutans TCI 75, version 2.01: 25 reactions and 27 genes.

- Acetyl-CoA + L-homoserine <-> O-Acetyl-L-homoserine + Coenzyme A in the cytosol. homoserine O-trans-acetylase (EC 2.3.1.31), encoded by K5A_RS0102995.
- O-Acetyl-L-homoserine + Hydrogen sulfide -> Acetate + proton + L-homocysteine in the cytosol. O-acetylhomoserine (thiol)-lyase (EC 2.5.1.49), encoded by WP_002264474.1 or K5A_RS0105280.
- O-Acetyl-L-homoserine + Reduced thioredoxin + thiosulfate(2-) <-> Acetate + proton + L-homocysteine + Sulfite + Oxidized thioredoxin in the cytosol. O-Acetyl-L-homoserine acetate-lyase (EC 2.5.1.49), encoded by K5A_RS0105280 or WP_002264474.1.
- O-Acetyl-L-serine + Reduced thioredoxin + thiosulfate(2-) <-> Acetate + L-cysteine + proton + Sulfite + Oxidized thioredoxin in the cytosol. cysteine synthase (Thiosulfate) (EC 2.5.1.47), encoded by K5A_RS0102205.
- L-cysteine + Water -> Hydrogen sulfide + Ammonium + Pyruvate in the cytosol. Cysteine Desulfhydrase (EC 4.4.1.1), encoded by WP_032505897.1 or K5A_RS0106555.
- O-Acetyl-L-serine + Hydrogen sulfide -> Acetate + L-cysteine + proton in the cytosol. cysteine synthase (EC 2.5.1.47), encoded by K5A_RS0102205.
- O-Acetyl-L-homoserine + L-cysteine -> Acetate + L-cystathionine + proton in the cytosol. O-Acetyl-L-homoserine succinate-lyase (adding cysteine) (EC 2.5.1.48), encoded by K5A_RS0107480 or WP_002273608.1.
- L-cystathionine + Water -> L-homocysteine + Ammonium + Pyruvate in the cytosol. cystathionine b-lyase (EC 4.4.1.8), encoded by K5A_RS0106555 or WP_032505897.1.
- S-Adenosyl-L-homocysteine + Water <-> Adenosine + L-homocysteine in the cytosol. Adenosylhomocysteinase (EC 3.3.1.1), encoded by I6L88_RS00675 [WP_002263473.1].
- S-Adenosyl-L-methionine + L-homocysteine -> S-Adenosyl-L-homocysteine + proton + L-methionine in the cytosol. homocysteine S-methyltransferase (EC 2.1.1.10), encoded by WP_002268768.1 or K5A_RS0104240.
- 5 Methyltetrahydropteroyltri L glutamate + S-Adenosyl-L-homocysteine + proton <-> S-Adenosyl-L-methionine + Tetrahydropteroyltri L glutamate in the cytosol. Methyltransferase (EC 2.1.1.-), encoded by K5A_RS0103900 or WP_002267760.1 or K5A_RS0106615 or WP_002266236.1.
- 3 S-Adenosyl-L-methionine <-> 3 5-Methylthioadenosine + 4 proton + Nicotianamine in the cytosol. S-adenosyl-L-methionine:S-adenosyl-L-methionine 3-amino-3-carboxypropyltransferase, encoded by K5A_RS0102205.
- S-Adenosyl-L-homocysteine + Water <-> Adenine + S-Ribosyl-L-homocysteine in the cytosol. S-adenosylhomocysteine nucleosidase reversible (EC 3.2.2.9), encoded by K5A_RS0107270 and K5A_RS0107270.
- S-Ribosyl-L-homocysteine -> 4,5-dihydroxy-2,3-pentanedione + L-homocysteine in the cytosol. S-ribosylhomocysteine cleavage enzyme (EC 4.4.1.21), encoded by WP_002272570.1 or K5A_RS0102110.
- L-homocysteine + S-Methyl-L-methionine -> proton + 2 L-methionine in the cytosol. Homocysteine Methyltransferase (EC 2.1.1.10), encoded by K5A_RS0104240 or WP_002268768.1.
- ATP + Water + L-methionine -> S-Adenosyl-L-methionine + hydrogenphosphate + Diphosphate in the cytosol. Methionine Adenosyltransferase (EC 2.5.1.6), encoded by K5A_RS0107010.
- L-Methionine Sulfoxide + Reduced thioredoxin <-> Water + L-methionine + Oxidized thioredoxin in the cytosol. L-methionine-S-oxide reductase, reversible (EC 1.8.4.13, 1.8.4.14), encoded by K5A_RS0107225.
- 5 Methyltetrahydropteroyltri L glutamate + L-homocysteine -> L-methionine + Tetrahydropteroyltri L glutamate in the cytosol. 5 methyltetrahydropteroyltriglutamate homocysteine S methyltransferase (EC 2.1.1.14), encoded by K5A_RS0106615 or WP_002266236.1 or WP_002267760.1 or K5A_RS0103900.
- 3-Sulfolactate <-> proton + Pyruvate + Sulfite in the cytosol. 3-sulfolactate bisulfite-lyase, encoded by WP_002262786.1 or K5A_RS0107135.
- L-cysteine + O-Succinyl-L-homoserine <-> L-cystathionine + proton + Succinate in the cytosol. O-succinylhomoserine lyase reversible (EC 4.2.99.9), encoded by K5A_RS0107480 or WP_002273608.1.
- Hydrogen sulfide + O-Succinyl-L-homoserine -> proton + L-homocysteine + Succinate in the cytosol. O-succinylhomoserine lyase (H2S), irreversible (EC 4.2.99.9), encoded by K5A_RS0105280.
- L-homoserine + Succinyl-CoA -> Coenzyme A + O-Succinyl-L-homoserine in the cytosol. homoserine O-succinyltransferase (EC 2.3.1.46), encoded by K5A_RS0106510 or metA [WP_002267181.1].
- Water + O-Succinyl-L-homoserine -> 2-Oxobutanoate + proton + Ammonium + Succinate in the cytosol. O-succinylhomoserine lyase (elimination), encoded by K5A_RS0107480 or WP_002273608.1.
- 3-Mercaptolactate + Nicotinamide adenine dinucleotide <-> proton + 3-mercaptopyruvate + Nicotinamide adenine dinucleotide - reduced in the cytosol. 3-Mercaptolactate:NAD+ Oxidoreductase (EC 1.1.1.27), encoded by K5A_RS0105035 or WP_019321942.1.
- Acetyl-CoA + L-serine -> O-Acetyl-L-serine + Coenzyme A in the cytosol. Serine acetyltransferase (EC 2.3.1.30), encoded by K5A_RS0100650.

Genes: K5A_RS0103900, WP_002267760.1, K5A_RS0106615, WP_002266236.1, I6L88_RS00675, K5A_RS0107270, WP_002264474.1, K5A_RS0105280, K5A_RS0102205, WP_032505897.1, K5A_RS0106555, WP_002268768.1, K5A_RS0104240, K5A_RS0102995, K5A_RS0106510, metA, K5A_RS0105035, WP_019321942.1, K5A_RS0107010, K5A_RS0107480, WP_002273608.1, K5A_RS0107225, WP_002272570.1, K5A_RS0102110, K5A_RS0100650, WP_002262786.1, K5A_RS0107135

Subsystem: Methionine and cysteine metabolism